One subsystem of ArabidopsisCoreModel (pwendering/ArabidopsisCoreModel), a genome-scale metabolic model of Arabidopsis thaliana: 4 reactions.

1. Amino acid composition
   L-Glutamine + L-Aspartate + L-Glutamate + L-Asparagine + L-Serine + L-Cysteine + L-Threonine + Glycine + L-Methionine + L-Proline + L-Alanine + L-Arginine + L-Lysine + L-Histidine + L-Isoleucine + L-Leucine + L-Phenylalanine + L-Tryptophan + L-Tyrosine + L-Valine ->  (cytosol)

2. Carbon limiting biomass
   227.347 Starch, X+2 glucose units [chloroplast] + 2.27742 Maltose [cytosol] + 33.8494 D-Glucose [cytosol] + 0.58559 Adenosine triphosphate [cytosol] + 0.61307 Uridine triphosphate [cytosol] + 45.3982 Sucrose [cytosol] + 14.7742 D-Fructose [cytosol] + 1.15818 Trehalose [cytosol] + 363.883 Cellulose, 2 repeat units [cytosol] + 1.30199 Succinate [mitochondrion] + 77.5839 Fumarate [mitochondrion] + 38.112 Malate [mitochondrion] + 0.31189 Shikimate [chloroplast] + 779.97 Malonyl-acyl-carrier-protein [chloroplast] + 14.6073 L-Ornithine [chloroplast] + 45.7267 L-Glutamine [cytosol] + 90.6841 L-Aspartate [cytosol] + 103.376 L-Glutamate [cytosol] + 61.8204 L-Asparagine [cytosol] + 132.782 L-Serine [cytosol] + 27.9121 L-Cysteine [cytosol] + 0.15305 4-Aminobutyrate [cytosol] + 125.429 L-Threonine [cytosol] + 245.77 Glycine [cytosol] + 30.3798 L-Methionine [cytosol] + 5.53164 Urea [mitochondrion] + 96.8832 L-Proline [cytosol] + 0.49638 Cytidine triphosphate [cytosol] + 0.40478 Guanosine triphosphate [cytosol] + 0.68091 2-Deoxyadenosine 5-triphosphate [cytosol] + 0.40366 2-Deoxycytidine 5-triphosphate [cytosol] + 0.37141 2-Deoxyguanosine 5-triphosphate [cytosol] + 0.69281 2-Deoxythymidine 5-triphosphate [cytosol] + 207.461 L-Alanine [cytosol] + 64.1977 L-Arginine [cytosol] + 92.8976 L-Lysine [cytosol] + 29.8197 L-Histidine [cytosol] + 80.5717 L-Isoleucine [cytosol] + 142.422 L-Leucine [cytosol] + 59.6508 L-Phenylalanine [cytosol] + 15.0859 L-Tryptophan [cytosol] + 42.3346 L-Tyrosine [cytosol] + 131.213 L-Valine [cytosol] -> 2673.89 H+ [chloroplast] + 779.97 Acyl-carrier protein [chloroplast]

3. Nitrogen limiting biomass
   335.543 Starch, X+2 glucose units [chloroplast] + 5.37965 Maltose [cytosol] + 23.5392 D-Glucose [cytosol] + 0.62086 Adenosine triphosphate [cytosol] + 0.65 Uridine triphosphate [cytosol] + 87.0151 Sucrose [cytosol] + 10.6691 D-Fructose [cytosol] + 2.82436 Trehalose [cytosol] + 363.883 Cellulose, 2 repeat units [cytosol] + 1.62992 Succinate [mitochondrion] + 11.5874 Fumarate [mitochondrion] + 10.8986 Malate [mitochondrion] + 0.19059 Shikimate [chloroplast] + 826.957 Malonyl-acyl-carrier-protein [chloroplast] + 9.64682 L-Ornithine [chloroplast] + 84.1204 L-Glutamine [cytosol] + 154.489 L-Aspartate [cytosol] + 176.895 L-Glutamate [cytosol] + 110.85 L-Asparagine [cytosol] + 224.023 L-Serine [cytosol] + 47.3624 L-Cysteine [cytosol] + 0.58323 4-Aminobutyrate [cytosol] + 204.616 L-Threonine [cytosol] + 415.158 Glycine [cytosol] + 51.8182 L-Methionine [cytosol] + 10.3653 Urea [mitochondrion] + 164.003 L-Proline [cytosol] + 0.52628 Cytidine triphosphate [cytosol] + 0.42916 Guanosine triphosphate [cytosol] + 0.72193 2-Deoxyadenosine 5-triphosphate [cytosol] + 0.42798 2-Deoxycytidine 5-triphosphate [cytosol] + 0.39378 2-Deoxyguanosine 5-triphosphate [cytosol] + 0.73455 2-Deoxythymidine 5-triphosphate [cytosol] + 351.016 L-Alanine [cytosol] + 142.535 L-Arginine [cytosol] + 159.107 L-Lysine [cytosol] + 50.5994 L-Histidine [cytosol] + 136.842 L-Isoleucine [cytosol] + 241.743 L-Leucine [cytosol] + 101.656 L-Phenylalanine [cytosol] + 26.6481 L-Tryptophan [cytosol] + 71.7365 L-Tyrosine [cytosol] + 222.618 L-Valine [cytosol] -> 5581.92 H+ [chloroplast] + 826.957 Acyl-carrier protein [chloroplast]

4. Light limiting biomass
   517.339 Starch, X+2 glucose units [chloroplast] + 4.57855 Maltose [cytosol] + 32.4211 D-Glucose [cytosol] + 1.02743 Adenosine triphosphate [cytosol] + 1.07564 Uridine triphosphate [cytosol] + 53.8081 Sucrose [cytosol] + 21.1154 D-Fructose [cytosol] + 1.01299 Trehalose [cytosol] + 638.438 Cellulose, 2 repeat units [cytosol] + 1.73186 Succinate [mitochondrion] + 117.916 Fumarate [mitochondrion] + 89.4739 Malate [mitochondrion] + 0.665382 Shikimate [chloroplast] + 1368.47 Malonyl-acyl-carrier-protein [chloroplast] + 2.78361 L-Ornithine [chloroplast] + 89.944 L-Glutamine [cytosol] + 177.273 L-Aspartate [cytosol] + 204.215 L-Glutamate [cytosol] + 123.769 L-Asparagine [cytosol] + 258.788 L-Serine [cytosol] + 54.5962 L-Cysteine [cytosol] + 0.164942 4-Aminobutyrate [cytosol] + 239.812 L-Threonine [cytosol] + 479.829 Glycine [cytosol] + 58.978 L-Methionine [cytosol] + 4.98358 Urea [mitochondrion] + 189.552 L-Proline [cytosol] + 0.870906 Cytidine triphosphate [cytosol] + 0.710192 Guanosine triphosphate [cytosol] + 1.19467 2-Deoxyadenosine 5-triphosphate [cytosol] + 0.708227 2-Deoxycytidine 5-triphosphate [cytosol] + 0.651644 2-Deoxyguanosine 5-triphosphate [cytosol] + 1.21555 2-Deoxythymidine 5-triphosphate [cytosol] + 404.716 L-Alanine [cytosol] + 131.032 L-Arginine [cytosol] + 181.756 L-Lysine [cytosol] + 58.3276 L-Histidine [cytosol] + 157.603 L-Isoleucine [cytosol] + 278.566 L-Leucine [cytosol] + 116.959 L-Phenylalanine [cytosol] + 29.6005 L-Tryptophan [cytosol] + 82.5134 L-Tyrosine [cytosol] + 256.631 L-Valine [cytosol] -> 5483.81 H+ [chloroplast] + 1368.47 Acyl-carrier protein [chloroplast]

Subsystem: biomass reaction